Ruminiclostridium_6 (cgj-tang/MAMBO_MCMC_run): Galactose metabolism
Organism: an organism or community that the file does not name
3 reactions and 4 genes.
The model file names no subsystems; reactions are grouped by the subsystem or pathway that their identifiers have in BiGG, VMH, KEGG or MetaCyc, so a group may be only a fragment of its pathway.

reaction | equation | compartment | EC | gene rule | PMID
ATP:D-tagatose-6-phosphate 1-phosphotransferase | ATP + D-Tagatose 6-phosphate <-> ADP + D-Tagatose 1,6-biphosphate | cytosol_0 | 2.7.1.11, 2.7.1.144, 2.7.1.56 | (kb|g.2148.peg.340) or (kb|g.2148.peg.132) | -
UDPglucose 4-epimerase | UDP-glucose <-> UDP-galactose | cytosol_0 | 5.1.3.2 | kb|g.2148.peg.1221 | -
UDP-D-galactopyranose furanomutase | UDP-galactose <-> UDP-D-galacto-1,4-furanose | cytosol_0 | 5.4.99.9 | kb|g.2148.peg.847 | -

Genes: kb|g.2148.peg.847, kb|g.2148.peg.340, kb|g.2148.peg.132, kb|g.2148.peg.1221